One subsystem of bin1_SPAdes_re-assembly_contigs.fa_assembly.RAST.mdl (vicru93/Community-scale-metabolic-modelling-in-AD), a genome-scale metabolic model of an organism or community that the file does not name: 41 reactions and 44 genes.
The model file names no subsystems; reactions are grouped by the subsystem or pathway that their identifiers have in BiGG, VMH, KEGG or MetaCyc, so a group may be only a fragment of its pathway.

reaction | equation | compartment | EC | gene rule | PMID
2'-Deoxycytidine 5'-monophosphate phosphohydrolase | H2O + dCMP => Phosphate + Deoxycytidine | cytosol | 3.1.3.-, 3.1.3.5 | bin1_SPAdes_re-assembly_contigs.fa_assembly.RAST.CDS.202 and bin1_SPAdes_re-assembly_contigs.fa_assembly.RAST.CDS.202_mRNA | -
dCMP aminohydrolase | H2O + H+ + dCMP => NH3 + dUMP | cytosol | 3.5.4.12 | bin1_SPAdes_re-assembly_contigs.fa_assembly.RAST.CDS.200 | -
ATP:dUMP phosphotransferase | ATP + H+ + dUMP <=> ADP + dUDP | cytosol | 2.7.4.9, 2.7.4.4 | bin1_SPAdes_re-assembly_contigs.fa_assembly.RAST.CDS.933 and bin1_SPAdes_re-assembly_contigs.fa_assembly.RAST.CDS.933_mRNA | -
dUTP:cytidine 5'-phosphotransferase | dUTP + Cytidine <=> CMP + H+ + dUDP | cytosol | 2.7.1.48 | bin1_SPAdes_re-assembly_contigs.fa_assembly.RAST.CDS.1755 and bin1_SPAdes_re-assembly_contigs.fa_assembly.RAST.CDS.927_mRNA and bin1_SPAdes_re-assembly_contigs.fa_assembly.RAST.CDS.1755_mRNA and bin1_SPAdes_re-assembly_contigs.fa_assembly.RAST.CDS.927 | -
dUTP:uridine 5'-phosphotransferase | Uridine + dUTP <=> H+ + UMP + dUDP | cytosol | 2.7.1.48 | bin1_SPAdes_re-assembly_contigs.fa_assembly.RAST.CDS.1755 and bin1_SPAdes_re-assembly_contigs.fa_assembly.RAST.CDS.927_mRNA and bin1_SPAdes_re-assembly_contigs.fa_assembly.RAST.CDS.1755_mRNA and bin1_SPAdes_re-assembly_contigs.fa_assembly.RAST.CDS.927 | -
dATP:uridine 5'-phosphotransferase | dATP + Uridine <=> H+ + UMP + dADP | cytosol | 2.7.1.48 | bin1_SPAdes_re-assembly_contigs.fa_assembly.RAST.CDS.1755 and bin1_SPAdes_re-assembly_contigs.fa_assembly.RAST.CDS.927_mRNA and bin1_SPAdes_re-assembly_contigs.fa_assembly.RAST.CDS.1755_mRNA and bin1_SPAdes_re-assembly_contigs.fa_assembly.RAST.CDS.927 | -
Uridine 5'-monophosphate phosphohydrolase | H2O + UMP => Phosphate + Uridine | cytosol | 3.1.3.5 | bin1_SPAdes_re-assembly_contigs.fa_assembly.RAST.CDS.202 and bin1_SPAdes_re-assembly_contigs.fa_assembly.RAST.CDS.202_mRNA | -
dTTP:uridine 5'-phosphotransferase | Uridine + TTP => H+ + UMP + dTDP | cytosol | 2.7.1.48 | bin1_SPAdes_re-assembly_contigs.fa_assembly.RAST.CDS.1755 and bin1_SPAdes_re-assembly_contigs.fa_assembly.RAST.CDS.927_mRNA and bin1_SPAdes_re-assembly_contigs.fa_assembly.RAST.CDS.1755_mRNA and bin1_SPAdes_re-assembly_contigs.fa_assembly.RAST.CDS.927 | -
dGTP:uridine 5'-phosphotransferase | dGTP + Uridine <=> H+ + UMP + dGDP | cytosol | 2.7.1.48 | bin1_SPAdes_re-assembly_contigs.fa_assembly.RAST.CDS.1755 and bin1_SPAdes_re-assembly_contigs.fa_assembly.RAST.CDS.927_mRNA and bin1_SPAdes_re-assembly_contigs.fa_assembly.RAST.CDS.1755_mRNA and bin1_SPAdes_re-assembly_contigs.fa_assembly.RAST.CDS.927 | -
ATP:UMP phosphotransferase | ATP + H+ + UMP <=> ADP + UDP | cytosol | 2.7.4.14, 2.7.4.22, 2.7.4.4 | bin1_SPAdes_re-assembly_contigs.fa_assembly.RAST.CDS.315 | -
dCTP:uridine 5'-phosphotransferase | Uridine + dCTP <=> H+ + UMP + dCDP | cytosol | 2.7.1.48 | bin1_SPAdes_re-assembly_contigs.fa_assembly.RAST.CDS.1755 and bin1_SPAdes_re-assembly_contigs.fa_assembly.RAST.CDS.927_mRNA and bin1_SPAdes_re-assembly_contigs.fa_assembly.RAST.CDS.1755_mRNA and bin1_SPAdes_re-assembly_contigs.fa_assembly.RAST.CDS.927 | -
dCTP:cytidine 5'-phosphotransferase | dCTP + Cytidine <=> CMP + H+ + dCDP | cytosol | 2.7.1.48 | bin1_SPAdes_re-assembly_contigs.fa_assembly.RAST.CDS.1755 and bin1_SPAdes_re-assembly_contigs.fa_assembly.RAST.CDS.927_mRNA and bin1_SPAdes_re-assembly_contigs.fa_assembly.RAST.CDS.1755_mRNA and bin1_SPAdes_re-assembly_contigs.fa_assembly.RAST.CDS.927 | -
dGTP:cytidine 5'-phosphotransferase | dGTP + Cytidine <=> CMP + H+ + dGDP | cytosol | 2.7.1.48 | bin1_SPAdes_re-assembly_contigs.fa_assembly.RAST.CDS.1755 and bin1_SPAdes_re-assembly_contigs.fa_assembly.RAST.CDS.927_mRNA and bin1_SPAdes_re-assembly_contigs.fa_assembly.RAST.CDS.1755_mRNA and bin1_SPAdes_re-assembly_contigs.fa_assembly.RAST.CDS.927 | -
ATP:dTMP phosphotransferase | ATP + H+ + dTMP <=> ADP + dTDP | cytosol | 2.7.4.9, 2.7.4.13, 2.7.4.12 | bin1_SPAdes_re-assembly_contigs.fa_assembly.RAST.CDS.933 and bin1_SPAdes_re-assembly_contigs.fa_assembly.RAST.CDS.933_mRNA | -
ATP:dTDP phosphotransferase | ATP + dTDP => ADP + TTP | cytosol | 2.7.4.6 | - | -
dTTP:cytidine 5'-phosphotransferase | TTP + Cytidine => CMP + H+ + dTDP | cytosol | 2.7.1.48 | bin1_SPAdes_re-assembly_contigs.fa_assembly.RAST.CDS.1755 and bin1_SPAdes_re-assembly_contigs.fa_assembly.RAST.CDS.927_mRNA and bin1_SPAdes_re-assembly_contigs.fa_assembly.RAST.CDS.1755_mRNA and bin1_SPAdes_re-assembly_contigs.fa_assembly.RAST.CDS.927 | -
UTP:uridine 5'-phosphotransferase | UTP + Uridine => UDP + H+ + UMP | cytosol | 2.7.1.48 | bin1_SPAdes_re-assembly_contigs.fa_assembly.RAST.CDS.1755 and bin1_SPAdes_re-assembly_contigs.fa_assembly.RAST.CDS.927_mRNA and bin1_SPAdes_re-assembly_contigs.fa_assembly.RAST.CDS.1755_mRNA and bin1_SPAdes_re-assembly_contigs.fa_assembly.RAST.CDS.927 | -
dATP:cytidine 5'-phosphotransferase | dATP + Cytidine <=> CMP + H+ + dADP | cytosol | 2.7.1.48 | bin1_SPAdes_re-assembly_contigs.fa_assembly.RAST.CDS.1755 and bin1_SPAdes_re-assembly_contigs.fa_assembly.RAST.CDS.927_mRNA and bin1_SPAdes_re-assembly_contigs.fa_assembly.RAST.CDS.1755_mRNA and bin1_SPAdes_re-assembly_contigs.fa_assembly.RAST.CDS.927 | -
2'-Deoxyuridine 5'-monophosphate phosphohydrolase | H2O + dUMP => Phosphate + Deoxyuridine | cytosol | 3.1.3.5 | bin1_SPAdes_re-assembly_contigs.fa_assembly.RAST.CDS.202 and bin1_SPAdes_re-assembly_contigs.fa_assembly.RAST.CDS.202_mRNA | -
deoxyuridine:orthophosphate 2-deoxy-D-ribosyltransferase | Phosphate + Deoxyuridine <=> Uracil + deoxyribose-1-phosphate | cytosol | 2.4.2.1, 2.4.2.3, 2.4.2.4, 2.4.2.23 | bin1_SPAdes_re-assembly_contigs.fa_assembly.RAST.CDS.774_mRNA and bin1_SPAdes_re-assembly_contigs.fa_assembly.RAST.CDS.774 | -
uracil hydro-lyase (adding D-ribose 5-phosphate;pseudouridine-5'-phosphate-forming) | Uracil + ribose-5-phosphate => H2O + Pseudouridine 5'-phosphate | cytosol | 3.2.-.-, 4.2.1.70 | bin1_SPAdes_re-assembly_contigs.fa_assembly.RAST.CDS.946_mRNA and bin1_SPAdes_re-assembly_contigs.fa_assembly.RAST.CDS.946 | -
UMP:diphosphate phospho-alpha-D-ribosyltransferase | Uracil + PRPP => PPi + H+ + UMP | cytosol | 2.4.2.9 | bin1_SPAdes_re-assembly_contigs.fa_assembly.RAST.CDS.209_mRNA and bin1_SPAdes_re-assembly_contigs.fa_assembly.RAST.CDS.209 | -
RXN-8850 | NADPH + H+ + 5-10-Methylenetetrahydrofolate + dUMP <=> NADP + Tetrahydrofolate + dTMP | cytosol | 2.1.1.148 | bin1_SPAdes_re-assembly_contigs.fa_assembly.RAST.CDS.769_mRNA and bin1_SPAdes_re-assembly_contigs.fa_assembly.RAST.CDS.769 | -
Thymidylate 5'-phosphohydrolase | H2O + dTMP => Phosphate + Thymidine | cytosol | 3.1.3.35, 3.1.3.5 | bin1_SPAdes_re-assembly_contigs.fa_assembly.RAST.CDS.202 and bin1_SPAdes_re-assembly_contigs.fa_assembly.RAST.CDS.202_mRNA | -
(S)-Dihydroorotate amidohydrolase | H2O + S-Dihydroorotate <=> H+ + N-Carbamoyl-L-aspartate | cytosol | 3.5.2.3 | bin1_SPAdes_re-assembly_contigs.fa_assembly.RAST.CDS.1063_mRNA and bin1_SPAdes_re-assembly_contigs.fa_assembly.RAST.CDS.1063 | -
Cytidine-5'-monophosphate phosphohydrolase | H2O + CMP => Phosphate + Cytidine | cytosol | 3.1.3.91, 3.1.3.5 | bin1_SPAdes_re-assembly_contigs.fa_assembly.RAST.CDS.202 and bin1_SPAdes_re-assembly_contigs.fa_assembly.RAST.CDS.202_mRNA | -
Carbamoyl-phosphate:L-aspartate carbamoyltransferase | L-Aspartate + Carbamoylphosphate => Phosphate + H+ + N-Carbamoyl-L-aspartate | cytosol | 2.1.3.2 | bin1_SPAdes_re-assembly_contigs.fa_assembly.RAST.CDS.1254_mRNA and bin1_SPAdes_re-assembly_contigs.fa_assembly.RAST.CDS.1254 | -
(S)-dihydroorotate:NAD+ oxidoreductase | NAD + S-Dihydroorotate <=> NADH + H+ + Orotate | cytosol | 1.3.1.14, 1.3.3.2 | (bin1_SPAdes_re-assembly_contigs.fa_assembly.RAST.CDS.1062_mRNA and bin1_SPAdes_re-assembly_contigs.fa_assembly.RAST.CDS.1062) or (bin1_SPAdes_re-assembly_contigs.fa_assembly.RAST.CDS.1061_mRNA and bin1_SPAdes_re-assembly_contigs.fa_assembly.RAST.CDS.1061) | -
Orotidine-5'-phosphate:diphosphate phospho-alpha-D-ribosyl-transferase | PRPP + Orotate => PPi + H+ + Orotidylic acid | cytosol | 2.4.2.10 | bin1_SPAdes_re-assembly_contigs.fa_assembly.RAST.CDS.1236 and bin1_SPAdes_re-assembly_contigs.fa_assembly.RAST.CDS.1236_mRNA | -
orotidine-5'-phosphate carboxy-lyase (UMP-forming) | H+ + Orotidylic acid => CO2 + UMP | cytosol | 4.1.1.23 | bin1_SPAdes_re-assembly_contigs.fa_assembly.RAST.CDS.210_mRNA and bin1_SPAdes_re-assembly_contigs.fa_assembly.RAST.CDS.210 | -
dUTP nucleotidohydrolase | H2O + dUTP => PPi + 2 H+ + dUMP | cytosol | 3.6.1.19, 3.6.1.23 | bin1_SPAdes_re-assembly_contigs.fa_assembly.RAST.CDS.2057 and bin1_SPAdes_re-assembly_contigs.fa_assembly.RAST.CDS.2057_mRNA | -
ATP:CMP phosphotransferase | ATP + CMP + H+ => CDP + ADP | cytosol | 2.7.4.14, 2.7.4.25 | - | -
2'-Deoxycytidine diphosphate:oxidized-thioredoxin 2'-oxidoreductase | CDP + trdrd => H2O + dCDP + trdox | cytosol | 1.17.4.1 | - | -
NADPH:oxidized-thioredoxin oxidoreductase | NADPH + H+ + trdox <=> NADP + trdrd | cytosol | 1.6.4.5, 1.8.1.9 | bin1_SPAdes_re-assembly_contigs.fa_assembly.RAST.CDS.189 and bin1_SPAdes_re-assembly_contigs.fa_assembly.RAST.CDS.1212 and bin1_SPAdes_re-assembly_contigs.fa_assembly.RAST.CDS.1523 and bin1_SPAdes_re-assembly_contigs.fa_assembly.RAST.CDS.1212_mRNA and bin1_SPAdes_re-assembly_contigs.fa_assembly.RAST.CDS.1523_mRNA and bin1_SPAdes_re-assembly_contigs.fa_assembly.RAST.CDS.1677_mRNA and bin1_SPAdes_re-assembly_contigs.fa_assembly.RAST.CDS.189_mRNA and bin1_SPAdes_re-assembly_contigs.fa_assembly.RAST.CDS.1677 | -
2'-Deoxyuridine 5'-diphosphate:oxidized-thioredoxin 2'-oxidoreductase | UDP + trdrd => H2O + dUDP + trdox | cytosol | 1.17.4.1 | - | -
ATP:CDP phosphotransferase | ATP + CDP => ADP + CTP | cytosol | 2.7.4.6 | - | -
CTP diphosphohydrolase (diphosphate-forming) | H2O + CTP => PPi + CMP + 2 H+ | cytosol | 3.6.1.8, 3.6.1.-, 3.6.1.65 | bin1_SPAdes_re-assembly_contigs.fa_assembly.RAST.CDS.1066_mRNA and bin1_SPAdes_re-assembly_contigs.fa_assembly.RAST.CDS.1066 | -
ATP:UDP phosphotransferase | ATP + UDP => ADP + UTP | cytosol | 2.7.4.6 | - | -
Uridine triphosphate pyrophosphohydrolase | H2O + UTP => PPi + 2 H+ + UMP | cytosol | 3.6.1.8, 3.6.1.19 | bin1_SPAdes_re-assembly_contigs.fa_assembly.RAST.CDS.1066_mRNA and bin1_SPAdes_re-assembly_contigs.fa_assembly.RAST.CDS.1066 | -
UTP:L-glutamine amido-ligase (ADP-forming) | H2O + ATP + L-Glutamine + UTP => ADP + Phosphate + L-Glutamate + CTP + 2 H+ | cytosol | 6.3.4.2 | bin1_SPAdes_re-assembly_contigs.fa_assembly.RAST.CDS.479 and bin1_SPAdes_re-assembly_contigs.fa_assembly.RAST.CDS.479_mRNA | -
UTP:ammonia ligase(ADP-forming) | ATP + NH3 + UTP => ADP + Phosphate + CTP + 2 H+ | cytosol | 6.3.4.2 | bin1_SPAdes_re-assembly_contigs.fa_assembly.RAST.CDS.479 and bin1_SPAdes_re-assembly_contigs.fa_assembly.RAST.CDS.479_mRNA | -

Subsystem: Pyrimidine metabolism